Pentose and glucuronate interconversions in Clostridium ramosum VPI 0427 DSM 1402
Subsystem of AGORA2 Clostridium ramosum VPI 0427 DSM 1402, a genome-scale metabolic model of Clostridium ramosum VPI 0427 DSM 1402, version 2.01. It holds 5 reactions and 8 genes.

reaction | equation | compartment | EC | gene rule | PMID
ABTOXy: L-arabinitol:NADP oxidoreductase | L-arabinitol + NADP+ ⇌ L-arabinose + H+ + NADPH | cytosol | 1.1.1.21 | 445974.6.peg.1883 or 445974.6.peg.2651 or (445974.6.peg.811 and 445974.6.peg.813) | -
MNNH: D-mannonate hydrolyase | D-Mannonate → 2-Dehydro-3-deoxy-D-gluconate + H2O | cytosol | 4.2.1.8 | 445974.6.peg.2995 | -
DDGLK: 2-dehydro-3-deoxygluconokinase | 2-Dehydro-3-deoxy-D-gluconate + ATP → 2-Dehydro-3-deoxy-D-gluconate 6-phosphate + ADP + H+ | cytosol | 2.7.1.178, 2.7.1.45 | 445974.6.peg.2090 | -
RB5PE: L-ribulose-5-phosphate 3-epimerase | L-Ribulose 5-phosphate ⇌ L-Xylulose 5-phosphate | cytosol | 5.1.3.22, 5.-.-.- | 445974.6.2457_38.peg | -
UDPGDr: UDPglucoseNAD+ oxidoreductase | H2O + 2 NAD+ + UDPglucose ⇌ 3 H+ + 2 NADH + UDP-D-glucuronate | cytosol | 1.1.1.22 | 445974.6.peg.839 | -

Genes: 445974.6.peg.1883, 445974.6.peg.2651, 445974.6.peg.811, 445974.6.peg.813, 445974.6.peg.2090, 445974.6.peg.2995, 445974.6.2457_38.peg, 445974.6.peg.839